Lysosome - Streptomyces sp. 4F
KEGG pathway strf04142
Organism: Streptomyces sp. 4F (Prokaryotes > Bacteria > Actinomycetota > Streptomyces)
Genes are placed on KEGG's reference pathway by orthology. The organism may not use every step.
Class: Cellular Processes > Transport and catabolism

Genes
- ASR50_14235: beta-N-acetylhexosaminidase [K12373; EC 3.2.1.52]
- ASR50_22280: beta-N-acetylglucosaminidase [K12373; EC 3.2.1.52]
- ASR50_28895: neuramidase [K01186; EC 3.2.1.18]
- ASR50_12850: hyaluronidase [K01197; EC 3.2.1.35]
